Pathway: Citrate cycle (TCA cycle) - Sphingobium sp. CAP-1
KEGG pathway spca00020
Organism: Sphingobium sp. CAP-1 (Prokaryotes > Bacteria > Alphaproteobacteria > Sphingobium)
The steps and any description are KEGG's general ones. This genome's genes are matched to them by orthology.
Only part of this genome's gene assignments is listed here.
Class: Metabolism > Carbohydrate metabolism

Citrate cycle, second carbon oxidation, 2-oxoglutarate => oxaloacetate (module M00011, complete in this genome):
1. 2-Oxoglutarate + Enzyme N6-(lipoyl)lysine => [Dihydrolipoyllysine-residue succinyltransferase] S-succinyldihydrolipoyllysine. 2-Oxoglutarate + Thiamin diphosphate <=> 3-Carboxy-1-hydroxypropyl-ThPP + CO2 (R00621, EC 1.2.4.2). Catalysed by 2-oxoglutarate dehydrogenase E1 component: GL174_07355. Then: 3-Carboxy-1-hydroxypropyl-ThPP + Enzyme N6-(lipoyl)lysine <=> [Dihydrolipoyllysine-residue succinyltransferase] S-succinyldihydrolipoyllysine + Thiamin diphosphate (R03316, EC 1.2.4.2). Catalysed by 2-oxoglutarate dehydrogenase E1 component: GL174_07355. Alternatively: 2-Oxoglutarate + Enzyme N6-(lipoyl)lysine <=> [Dihydrolipoyllysine-residue succinyltransferase] S-succinyldihydrolipoyllysine + CO2 (R01700, EC 1.2.4.2). Catalysed by 2-oxoglutarate dehydrogenase E1 component: GL174_07355.
2. [Dihydrolipoyllysine-residue succinyltransferase] S-succinyldihydrolipoyllysine <=> Succinyl-CoA + Enzyme N6-(dihydrolipoyl)lysine. Succinyl-CoA + Enzyme N6-(dihydrolipoyl)lysine <=> CoA + [Dihydrolipoyllysine-residue succinyltransferase] S-succinyldihydrolipoyllysine (R02570, EC 2.3.1.61). Catalysed by 2-oxoglutarate dehydrogenase E2 component (dihydrolipoamide succinyltransferase): odhB (GL174_07350).
3. Enzyme N6-(dihydrolipoyl)lysine <=> Enzyme N6-(lipoyl)lysine. Enzyme N6-(dihydrolipoyl)lysine + NAD+ <=> Enzyme N6-(lipoyl)lysine + NADH + H+ (R07618, EC 1.8.1.4). Catalysed by dihydrolipoyl dehydrogenase: lpdA (GL174_04315), lpdA (GL174_21380).
4. Succinyl-CoA <=> Succinate. ATP + Succinate + CoA <=> ADP + Orthophosphate + Succinyl-CoA (R00405, EC 6.2.1.5). Catalysed by succinyl-CoA synthetase alpha subunit: sucD (GL174_07360); succinyl-CoA synthetase beta subunit: sucC (GL174_02680).
5. Succinate <=> Fumarate. Quinone + Succinate <=> Hydroquinone + Fumarate (R02164, EC 1.3.5.1). Catalysed by succinate dehydrogenase iron-sulfur subunit: sdhB (GL174_07380); succinate dehydrogenase cytochrome b subunit: sdhC (GL174_00695); succinate dehydrogenase membrane anchor subunit: sdhD (GL174_00700).
6. Fumarate <=> (S)-Malate. (S)-Malate <=> Fumarate + H2O (R01082, EC 4.2.1.2). Catalysed by fumarate hydratase, class I: GL174_11060; fumarate hydratase, class II: fumC (GL174_13625).
7. (S)-Malate <=> Oxaloacetate. (S)-Malate + NAD+ <=> Oxaloacetate + NADH + H+ (R00342, EC 1.1.1.37). Catalysed by malate dehydrogenase: mdh (GL174_07365).

Citrate cycle, first carbon oxidation, oxaloacetate => 2-oxoglutarate (module M00010, complete in this genome):
1. Oxaloacetate + Acetyl-CoA <=> Citrate. Reaction R00351.
2. Citrate <=> Isocitrate. Citrate <=> cis-Aconitate + H2O (R01325, EC 4.2.1.3). Catalysed by aconitate hydratase A / 2-methylisocitrate dehydratase: acnA (GL174_06815). Then: Isocitrate <=> cis-Aconitate + H2O (R01900, EC 4.2.1.3). Catalysed by aconitate hydratase A / 2-methylisocitrate dehydratase: acnA. Alternatively: Citrate <=> Isocitrate (R01324, EC 4.2.1.3). Catalysed by aconitate hydratase A / 2-methylisocitrate dehydratase: acnA.
3. Isocitrate => 2-Oxoglutarate. Reaction R01899 then R00268 or R00267 or R00709.

Further reactions:
  Pyruvate + Thiamin diphosphate => 2-(alpha-Hydroxyethyl)thiamine diphosphate. Pyruvate + Thiamin diphosphate <=> 2-(alpha-Hydroxyethyl)thiamine diphosphate + CO2 (R00014, EC 1.2.4.1). Catalysed by pyruvate dehydrogenase E1 component subunit alpha: pdhA (GL174_17510), pdhA (GL174_21365); pyruvate dehydrogenase E1 component subunit beta: GL174_17505.
  2-(alpha-Hydroxyethyl)thiamine diphosphate + Enzyme N6-(lipoyl)lysine <=> [Dihydrolipoyllysine-residue acetyltransferase] S-acetyldihydrolipoyllysine + Thiamin diphosphate (R03270, EC 1.2.4.1). Catalysed by pyruvate dehydrogenase E1 component subunit alpha: pdhA; pyruvate dehydrogenase E1 component subunit beta: GL174_17505.

Modules complete in this genome:
  Citrate cycle, first carbon oxidation, oxaloacetate => 2-oxoglutarate (M00010)
  Citrate cycle, second carbon oxidation, 2-oxoglutarate => oxaloacetate (M00011)
  Gluconeogenesis, oxaloacetate => fructose-6P (M00003)
